One subsystem of YL31 (AGStecher/OMM12-Resource), a genome-scale metabolic model of Flavonifractor plautii: 3 reactions.

1. Cysteine hydrogen-sulfide-lyase (adding HCN), EC 4.4.1.9
   HCN + Cysteine ⇌ H+ + H2S + L-3-Cyanoalanine  (cytosol)

2. L-cysteine hydrogen-sulfide-lyase (adding HCN), EC 4.4.1.9
   L-Cysteine + HCN → H+ + H2S + L-3-Cyanoalanine  (cytosol)

3. Cysteine hydrogen-sulfide-lyase (adding HCN), EC 4.4.1.9
   HCN + D-Cysteine → H+ + H2S + L-3-Cyanoalanine  (cytosol)

Subsystem: cyanide detoxification I